One subsystem of 722438.5 (emmamglass/PATHGENN), a genome-scale metabolic model of Mycoplasmoides pneumoniae FH: 6 reactions and 5 genes.
The model file names no subsystems; reactions are grouped by the subsystem or pathway that their identifiers have in BiGG, VMH, KEGG or MetaCyc, so a group may be only a fragment of its pathway.
The model names genes by KEGG entries, such as mpj:MPNE_0452. These are probably homologs, not this organism's own genes.

1. dihydrolipoylprotein:NAD+ oxidoreductase, EC 1.8.1.4
   NAD + Dihydrolipolprotein ⇌ NADH + H+ + Lipoylprotein  (cytosol)
   Genes: mpj:MPNE_0452

2. Creatine amidinohydrolase, EC 3.5.3.3
   Creatine + H2O → Urea + Sarcosine  (cytosol)
   Genes: ptp:RCA23_c24450 or mamo:A6B35_32655

3. 5,10-Methylenetetrahydrofolate:glycine hydroxymethyltransferase, EC 2.1.2.1
   L-Serine + Tetrahydrofolate ⇌ H2O + Glycine + 5-10-Methylenetetrahydrofolate  (cytosol)
   Genes: mpm:MPNA5760

4. L-Serine Hydro-Lyase (Adding Hydrogen Sulfide, L-Cysteine-Forming), EC 4.2.1.22
   H2S + L-Serine + H+ ⇌ H2O + L-Cysteine  (cytosol)

5. ATP:L-aspartate 4-phosphotransferase, EC 2.7.2.4
   ATP + L-Aspartate ⇌ 4-Phospho-L-aspartate + ADP  (cytosol)

6. Aspartate-Semialdehyde Dehydrogenase, EC 1.2.1.11
   4-Phospho-L-aspartate + NADPH + H+ ⇌ L-Aspartate4-semialdehyde + NADP + Phosphate  (cytosol)
   Genes: kci:CKCE_0405

Subsystem: Glycine, serine and threonine metabolism